8-oxo-(d)GTP detoxification I in an organism or community that the file does not name
Subsystem of output_pathwaytools_sf301 (PaulineGHG/aucomana), a genome-scale metabolic model of an organism or community that the file does not name. It holds 3 reactions and 1 gene.

1. RXN-11409
   GTP + 2 hydroxyl radical → 8-oxo-GTP + H2O  (cytosol)

2. RXN-11410
   dGTP + 2 hydroxyl radical → 8-oxo-dGTP + H2O  (cytosol)

3. 7,8-dihydro-8-oxoguanine-triphosphatase (RXN-11396)
   8-oxo-dGTP + H2O → H+ + 8-oxo-dGMP + diphosphate  (cytosol)
   Genes: SF0096